One subsystem of Model Exported from COBRA Toolbox (emilpaulitz/PCM), a genome-scale metabolic model of an organism or community that the file does not name: 5 reactions and 10 genes.

- alpha-Ketoglutarate, 2-Oxoglutarate + H+, proton + L-Tyrosine <=> Glutamate + 3-(4-Hydroxyphenyl)pyruvate in the chloroplast. L-tyrosine:2-oxoglutarate aminotransferase (EC 2.6.1.1, 2.6.1.9), encoded by At1g71920 or At2g22250 or At4g31990 or At5g10330 or At5g11520.
- O2, oxygen + 3-(4-Hydroxyphenyl)pyruvate => CO2, carbon dioxide + Homogentisate in the chloroplast. 4-hydroxyphenylpyruvate:oxygen oxidoreductase (hydroxylating,decarboxylating); 1.13.11.27, encoded by At1g06570.
- all-trans-Nonaprenyl diphosphate + Homogentisate <=> CO2, carbon dioxide + Diphosphate, Pyrophosphate + 3 H+, proton + 2-Methyl-6-solanyl-1,4-benzoquinol in the chloroplast. all-trans-nonaprenyl-diphosphate:homogentisate nonaprenyltransferase (decarboxylating); 2.5.1.117, encoded by At3g11945.
- 3 H+, proton + 5 [PR0101] Isopentenyl_diphosphate + Geranylgeranyl_diphosphate => 5 Diphosphate, Pyrophosphate + all-trans-Nonaprenyl diphosphate in the chloroplast. geranylgeranyl-diphosphate:isopentenyl-diphosphate transtransferase (adding 5 isopentenyl units; 2.5.1.85, encoded by At1g17050 or At1g78510.
- S-Adenosylmethionine + 2-Methyl-6-solanyl-1,4-benzoquinol => Adenosylhomocysteine + H+, proton + Plastoquinol-9 in the chloroplast. S-adenosyl-L-methionine:2-methyl-6-solanyl-1,4-benzoquinol C3-methyltransferase (EC 2.1.1.295), encoded by At3g63410.

Subsystem: Plastoquinone biosynthesis